Nitrogen metabolism in [Eubacterium] ramulus 2 (metagenomic species pangenome msp_0464)
Subsystem of Gut microbiome atlas model msp_0464, a genome-scale metabolic model of [Eubacterium] ramulus 2 (metagenomic species pangenome msp_0464). It holds 7 reactions.
The model file names no subsystems; reactions are grouped by the subsystem or pathway that their identifiers have in BiGG, VMH, KEGG or MetaCyc, so a group may be only a fragment of its pathway.

reaction | equation | compartment | EC | gene rule | PMID
rxn00102: Carbonic acid hydro-lyase | H+ + H2CO3 ⇌ H2O + CO2 | cytosol | 4.2.1.1 | - | -
rxn00109: Ammonia:(acceptor) oxidoreductase | NADH + 2 H+ + Hydroxylamine → H2O + NAD + NH3 | cytosol | 1.7.1.10, 1.7.99.1 | - | -
rxn00388: Nitrile aminohydrolase | 2 H2O + R-CN ⇌ NH3 + Carboxylic acid | cytosol | 3.5.5.1, 3.5.5.2, 3.5.5.5, 3.5.5.7 | - | -
rxn01016: ATP:carbamate phosphotransferase | ADP + Carbamoylphosphate → ATP + H+ + Carbamate | cytosol | 2.7.2.2 | - | -
rxn06874: reduced ferredoxin:dinitrogen oxidoreductase (ATP-hydrolysing) | 16 H2O + 16 ATP + N2 + 8 Reducedferredoxin ⇌ 16 ADP + 16 Phosphate + 2 NH3 + 6 H+ + 8 Oxidizedferredoxin + H2 | cytosol | 1.18.6.1 | - | -
rxn14250: ethylnitronate:oxygen 2-oxidoreductase (nitrite-forming) | O2 + FMNH2 + Ethylnitronate → H2O + FMN + Acetaldehyde + Nitrite | cytosol | 1.13.12.16 | - | -
rxn05893: Ammonia:ferredoxin oxidoreductase | 8 H+ + Nitrite + 6 Reducedferredoxin → 2 H2O + NH3 + 6 Oxidizedferredoxin | cytosol | 1.7.7.1 | - | -